One subsystem of SRR9275259.asm1 (Gibbons-Lab/2021_microbiome_course_data), a genome-scale metabolic model of an organism or community that the file does not name: 27 reactions and 34 genes.
The model file names no subsystems; reactions are grouped by the subsystem or pathway that their identifiers have in BiGG, VMH, KEGG or MetaCyc, so a group may be only a fragment of its pathway.

1. 6-phospho-beta-glucosidase, EC 3.2.1.86
   H2O + Salicin 6-phosphate ⇌ 2-(Hydroxymethyl)phenol + D-Glucose 6-phosphate  (cytosol)
   Genes: k141_1617_69

2. Glucose-6-phosphate phosphatase, EC 3.1.3.58, 3.1.3.9
   D-Glucose 6-phosphate + H2O → D-Glucose + Phosphate  (cytosol)
   Genes: k141_1058_2 or k141_1464_293 or k141_1643_108

3. GalMr_2
   Alpha D-glucose ⇌ D-Glucose  (cytosol)

4. Hexokinase (D-glucose:ATP), EC 2.7.1.1, 2.7.1.2
   ATP + D-Glucose → ADP + D-Glucose 6-phosphate + H+  (cytosol)
   Genes: k141_1464_178 or k141_1464_293 or k141_1527_70 or k141_1643_88 or k141_598_200

5. Glucose-6-phosphate isomerase, EC 5.3.1.9
   D-Glucose 6-phosphate ⇌ D-Fructose 6-phosphate  (cytosol)
   Genes: k141_598_162

6. Glucose 6 phosphate isomerase, EC 5.3.1.9
   Beta D glucose 6 phosphate ⇌ D-Fructose 6-phosphate  (cytosol)
   Genes: k141_598_162

7. Glucose-6-phosphateisomerase,glycosome
   Alpha-D-glucose 6 phosphate ⇌ D-Fructose 6-phosphate  (cytosol)
   Genes: k141_598_162

8. Alcohol dehydrogenase (ethanol, NADP), EC 1.1.1.1, 1.1.1.184, 1.1.1.2, 1.1.1.21, 1.1.1.71
   Ethanol + NADP+ ⇌ Acetaldehyde + H+ + NADPH  (cytosol)
   Genes: k141_1464_135 or k141_1464_136 or k141_864_16

9. Enolase, EC 4.2.1.11
   D-Glycerate 2-phosphate ⇌ H2O + Phosphoenolpyruvate  (cytosol)
   Genes: k141_1464_331

10. Pyruvate kinase, EC 2.7.1.40
   ADP + H+ + Phosphoenolpyruvate → ATP + Pyruvate  (cytosol)
   Genes: k141_1464_367

11. L-lactate dehydrogenase, EC 1.1.1.27
   L-Lactate + NAD+ ⇌ H+ + NADH + Pyruvate  (cytosol)
   Genes: k141_1464_155 or k141_1643_107

12. Pyruvate dehydrogenase, EC 1.2.1.51, 1.2.4.1, 1.8.1.4, 2.3.1.12
   CoA + NAD+ + Pyruvate → Acetyl-CoA + CO2 + NADH  (cytosol)
   Genes: k141_1464_310 or k141_183_127 or k141_947_17 or (k141_1464_310 and k141_947_16) or (k141_947_16 and k141_947_17) or (k141_1464_310 and k141_947_16 and k141_947_17) or (k141_183_127 and k141_947_16 and k141_947_17)

13. Phosphoenolpyruvate synthase, EC 2.7.9.2
   ATP + H2O + Pyruvate → AMP + 2 H+ + Phosphoenolpyruvate + Phosphate  (cytosol)
   Genes: k141_1617_85

14. Fructose-bisphosphate aldolase, EC 4.1.2.13
   D-Fructose 1,6-bisphosphate ⇌ Dihydroxyacetone phosphate + Glyceraldehyde 3-phosphate  (cytosol)
   Genes: k141_76_56

15. Triose-phosphate isomerase, EC 5.3.1.1
   Dihydroxyacetone phosphate ⇌ Glyceraldehyde 3-phosphate  (cytosol)
   Genes: k141_1643_104 or k141_1643_105

16. Glyceraldehyde-3-phosphate dehydrogenase, EC 1.2.1.12, 1.2.1.59
   Glyceraldehyde 3-phosphate + NAD+ + Phosphate ⇌ 3-Phospho-D-glyceroyl phosphate + H+ + NADH  (cytosol)
   Genes: k141_1464_202

17. Glyceraldehyde-3-phosphate dehydrogenase (NAD(P)+) (phosphorylating), EC 1.2.1.13, 1.2.1.59
   3-Phospho-D-glyceroyl phosphate + H+ + NADPH → Glyceraldehyde 3-phosphate + NADP+ + Phosphate  (cytosol)
   Genes: k141_1464_202

18. Phosphoglycerate kinase, EC 2.7.2.3
   3-Phospho-D-glycerate + ATP ⇌ 3-Phospho-D-glyceroyl phosphate + ADP  (cytosol)
   Genes: k141_1643_104

19. Fructose-bisphosphatase, EC 3.1.3.11
   D-Fructose 1,6-bisphosphate + H2O → D-Fructose 6-phosphate + Phosphate  (cytosol)
   Genes: k141_1464_247 or k141_1617_65

20. Glucose-1-phosphatase, EC 3.1.3.10
   D-Glucose 1-phosphate + H2O → D-Glucose + Phosphate  (cytosol)
   Genes: k141_1058_2 or k141_1464_242 or k141_1617_65

21. Glucose-1-phosphatase, EC 3.1.3.10
   D-Glucose 1-phosphate + H2O → D-Glucose + Phosphate  (periplasm)
   Genes: k141_1617_151

22. Glycine-cleavage complex, EC 1.8.1.4
   Dihydrolipolprotein H2S2X + NAD+ → H+ + Lipoylprotein S2X + NADH  (cytosol)
   Genes: k141_1464_310 or k141_183_127 or (k141_1464_12 and k141_183_127)

23. Glucose-1-phosphate adenylyltransferase, EC 2.7.7.27
   ATP + D-Glucose 1-phosphate + H+ → ADPglucose + Diphosphate  (cytosol)
   Genes: k141_860_48

24. Glucokinase/hexokinase (glc-A)
   ATP + Alpha D-glucose → ADP + Alpha-D-glucose 6 phosphate + H+  (cytosol)
   Genes: k141_1527_70

25. Phosphoglycerate mutase, EC 5.4.2.1, 5.4.2.11, 5.4.2.12
   D-Glycerate 2-phosphate ⇌ 3-Phospho-D-glycerate  (cytosol)
   Genes: k141_183_154

26. 1,4-alpha-glucan branching enzyme (glycogen -> bglycogen), EC 2.4.1.18
   Glycogen C6H10O5 → Branching glycogen  (cytosol)
   Genes: k141_1464_356

27. Glycogen debranching enzyme (bglycogen -> glycogen), EC 2.4.1.18
   Branching glycogen → Glycogen C6H10O5  (cytosol)
   Genes: k141_1464_373

Genes: k141_1617_69, k141_1464_135, k141_1464_136, k141_864_16, k141_1464_331, k141_76_56, k141_1464_247, k141_1617_65, k141_1058_2, k141_1464_242, k141_1617_151, k141_598_162, k141_1464_293, k141_1643_108, k141_1464_202, k141_1464_310, k141_183_127, k141_1464_12, k141_1464_356, k141_1464_373, k141_860_48, k141_1527_70, k141_1464_178, k141_1643_88, k141_598_200, k141_1464_155, k141_1643_107, k141_947_17, k141_947_16, k141_1643_104, k141_183_154, k141_1617_85, k141_1464_367, k141_1643_105

Subsystem: Glycolysis / Gluconeogenesis